One subsystem of AGORA2 Shigella flexneri VA 6, a genome-scale metabolic model of Shigella flexneri VA 6, version 2.01: 181 reactions and 2 genes.

reaction | equation | compartment | EC | gene rule | PMID
1-hydroxy S-ibuprofen beta-glucuronidase | 1-hydroxy S-ibuprofen-glucuronide + H2O => 1-hydroxy S-ibuprofen + D-glucuronate + H+ | cytosol | - | 766145.3.2008_56.peg | -
1-OH-midazolam-glucuronide beta-glucuronidase | 1-OH-midazolam-glucuronide + H2O => 1-OH-midazolam + D-glucuronate | cytosol | - | 766145.3.2008_56.peg | -
2-hydroxy-atorvastatin-acyl-glucuronide beta-glucuronidase | 2-hydroxy-atorvastatin-acyl-glucuronide + H2O => 2-hydroxy-atorvastatin-acid / ortho-hydroxy-atorvastatin acid + D-glucuronate + H+ | cytosol | - | 766145.3.2008_56.peg | -
2-hydroxy-atorvastatin-lactone-glucuronide beta-glucuronidase | 2-hydroxy-atorvastatin-lactone-glucuronide + H2O => 2-hydroxy-atorvastatin-lactone / ortho-hydroxy-atorvastatin lactone + D-glucuronate | cytosol | - | 766145.3.2008_56.peg | -
2-hydroxy-S-ibuprofen beta-glucuronidase | 2-hydroxy S-ibuprofen-glucuronide + H2O => 2-hydroxy-S-ibuprofen + D-glucuronate + H+ | cytosol | - | 766145.3.2008_56.peg | -
2-Hydroxy Carbamazepine Glucuronide beta-glucuronidase | 2-Hydroxy Carbamazepine Glucuronide + H2O => 2-Hydroxycarbamazepine + D-glucuronate | cytosol | - | 766145.3.2008_56.peg | -
2-Hydroxymetronidazole Glucuronide beta-glucuronidase | 2-Hydroxymetronidazole Glucuronide + H2O => 2-Hydroxymetronidazole + D-glucuronate | cytosol | - | 766145.3.2008_56.peg | -
3-hydroxy S-ibuprofen beta-glucuronidase | 3-hydroxy S-ibuprofen-glucuronide + H2O => 3-hydroxy S-ibuprofen + D-glucuronate + H+ | cytosol | - | 766145.3.2008_56.peg | -
3-Hydroxy Carbamazepine Glucuronide beta-glucuronidase | 3-Hydroxy Carbamazepine Glucuronide + H2O => 3-Hydroxycarbamazepine + D-glucuronate | cytosol | - | 766145.3.2008_56.peg | -
3-Hydroxydesloratadine Glucuronide beta-glucuronidase | 3-Hydroxydesloratadine Glucuronide + H2O => 3-Hydroxydesloratadine + D-glucuronate | cytosol | - | 766145.3.2008_56.peg | -
3-Hydroxy N-Desethylamiodarone Glucuronide (3-Hydroxy_MDEA_Glc) (M15) beta-glucuronidase | 3-Hydroxy N-Desethylamiodarone Glucuronide (3-Hydroxy_MDEA_Glc) (M15) + H2O => 3-Hydroxy N-Desethylamiodarone (3-Hydroxy_MDEA) (M8) + D-glucuronate | cytosol | - | 766145.3.2008_56.peg | -
3-Hydroxymorphinan O-Glucuronide beta-glucuronidase | 3-Hydroxymorphinan O-Glucuronide + H2O => 3-Hydroxymorphinan + D-glucuronate | cytosol | - | 766145.3.2008_56.peg | -
4-Dehydroxytempol 1-O-Glucuronide beta-glucuronidase | 4-Dehydroxytempol 1-O-Glucuronide + H2O => 4-Dehydroxytempol + D-glucuronate + H+ | cytosol | - | 766145.3.2008_56.peg | -
4-OH-midazolam-glucuronide beta-glucuronidase | 4-OH-midazolam-glucuronide + H2O => 4-OH-midazolam + D-glucuronate | cytosol | - | 766145.3.2008_56.peg | -
4-Hydroxydiclofenac Glucuronide beta-glucuronidase | 4-Hydroxydiclofenac Glucuronide + H2O => 4-Hydroxydiclofenac + D-glucuronate + H+ | cytosol | - | 766145.3.2008_56.peg | -
4-Hydroxybenzyl Ketoprofen Glucuronide beta-glucuronidase | 4-Hydroxybenzyl Ketoprofen Glucuronide + H2O => 4-Hydroxybenzyl Ketoprofen + D-glucuronate + H+ | cytosol | - | 766145.3.2008_56.peg | -
4-Hydroxy Levamisole Glucuronide beta-glucuronidase | 4-Hydroxy Levamisole Glucuronide + H2O => 4-Hydroxy Levamisole (M1) + D-glucuronate | cytosol | - | 766145.3.2008_56.peg | -
4-Hydroxymethamphetamine Glucuronide beta-glucuronidase | 4-Hydroxymethamphetamine Glucuronide + H2O => 4-Hydroxymethamphetamine + D-glucuronate + H+ | cytosol | - | 766145.3.2008_56.peg | -
4-Hydroxypropranolol Glucuronide beta-glucuronidase | 4-Hydroxypropranolol Glucuronide + H2O => 4-Hydroxypropanolol + D-glucuronate | cytosol | - | 766145.3.2008_56.peg | -
4-Hydroxy Triazolam Glucuronide beta-glucuronidase | 4-Hydroxy Triazolam Glucuronide + H2O => 4-Hydroxytriazolam + D-glucuronate | cytosol | - | 766145.3.2008_56.peg | -
4-Hydroxyvoriconazole Glucuronide beta-glucuronidase | 4-Hydroxyvoriconazole Glucuronide + H2O => 4-Hydroxyvoriconazole + D-glucuronate + H+ | cytosol | - | 766145.3.2008_56.peg | -
Dihydrouracil Dehydrogenase (NADP) (5,6-dihydro-fluorouracil) | 5,6-Dihydro-5-fluorouracil + NADP+ <=> 5-Fluorouracil + H+ + NADPH | cytosol | - | 766145.3.2996_36.peg | -
5-hydroxy-fluvastatin-glucuronide beta-glucuronidase | 5-hydroxy-fluvastatin-glucuronide + H2O => 5-hydroxy-fluvastatin + D-glucuronate | cytosol | - | 766145.3.2008_56.peg | -
5-Hydroxy-Sulfapyridine-O-Glucuronide beta-glucuronidase | 5-Hydroxy-Sulfapyridine-O-Glucuronide + H2O => 5-Hydroxy-Sulfapyridine + D-glucuronate + H+ | cytosol | - | 766145.3.2008_56.peg | -
6-beta-OH-gliclazide-glucuronide beta-glucuronidase | 6-beta-OH-gliclazide-glucuronide + H2O => 6-beta-OH-gliclazide + D-glucuronate | cytosol | - | 766145.3.2008_56.peg | -
6-hydroxy-fluvastatin-glucuronide beta-glucuronidase | 6-hydroxy-fluvastatin-glucuronide + H2O => 6-hydroxy-fluvastatin + D-glucuronate | cytosol | - | 766145.3.2008_56.peg | -
7-beta-OH-gliclazide beta-glucuronidase | 7-beta-OH-gliclazide-glucuronide + H2O => 7-beta-OH-gliclazide + D-glucuronate | cytosol | - | 766145.3.2008_56.peg | -
7-hydroxy-Efavirenz Glucuronide beta-glucuronidase | 7-hydroxy-Efavirenz Glucuronide + H2O => 7-hydroxy-Efavirenz + D-glucuronate + H+ | cytosol | - | 766145.3.2008_56.peg | -
8 14-Dihydroxyefavirenz Glucuronide beta-glucuronidase | 8,14-Dihydroxyefavirenz Glucuronide + H2O => 8,14-Dihydroxyefavirenz + D-glucuronate + H+ | cytosol | - | 766145.3.2008_56.peg | -
8-hydroxy-Efavirenz Glucuronide beta-glucuronidase | 8-hydroxy-Efavirenz Glucuronide + H2O => 8-hydroxy-Efavirenz + D-glucuronate + H+ | cytosol | - | 766145.3.2008_56.peg | -
Acetaminophen glucuronide beta-glucuronidase | Acetaminophen glucuronide + H2O => acetaminophen/ paracetamol + D-glucuronate | cytosol | - | 766145.3.2008_56.peg | -
Acetaminophen Glucuronide beta-glucuronidase | Acetaminophen Glucuronide + H2O => acetaminophen/ paracetamol + D-glucuronate | cytosol | - | 766145.3.2008_56.peg | -
Acetyl 4-Aminobenzoylglycine Glucuronide beta-glucuronidase | Acetyl 4-Aminobenzoylglycine Glucuronide + H2O => Acetyl 4-Aminobenzoylglycine + D-glucuronate | cytosol | - | 766145.3.2008_56.peg | -
Glycerone Phosphate Phosphohydrolase (Fostamatinib), periplasmatic | O2 [periplasm] + R788 (Fostamatinib) [periplasm] => CO2 [periplasm] + H+ [cytosol] + phosphate [cytosol] + R406 [periplasm] | several | - | - | -
4-Hydroxyalprazolam Glucuronide beta-glucuronidase | 4-Hydroxyalprazolam Glucuronide + H2O => 4-Hydroxyalprazolam + D-glucuronate | cytosol | - | 766145.3.2008_56.peg | -
Alpha-Hydroxyalprazolam Glucuronide beta-glucuronidase | Alpha-Hydroxyalprazolam Glucuronide + H2O => Alpha-Hydroxyalprazolam + D-glucuronate | cytosol | - | 766145.3.2008_56.peg | -
Desmethylalfentanil Glucuronide (AM14 Glucuronide) beta-glucuronidase | Desmethylalfentanil Glucuronide (AM14 Glucuronide) + H2O => Desmethylalfentanil (AM14) + D-glucuronate + H+ | cytosol | - | 766145.3.2008_56.peg | -
AM1c-glucuronide (cyclosporine) beta-glucuronidase | AM1c-glucuronide (cyclosporine) + H2O => AM1c (cyclosporine) + D-glucuronate | cytosol | - | 766145.3.2008_56.peg | -
N-(4-Hydroxyphenyl)Propanamide Glucuronide (AM5 Glucuronide) beta-glucuronidase | N-(4-Hydroxyphenyl)Propanamide Glucuronide (AM5 Glucuronide) + H2O => N-(4-Hydroxyphenyl)Propanamide (AM5) + D-glucuronate + H+ | cytosol | - | 766145.3.2008_56.peg | -
Desmethylnoralfentanil Glucuronide (AM6 Glucuronide) beta-glucuronidase | Desmethylnoralfentanil Glucuronide (AM6 Glucuronide) + H2O => Desmethylnoralfentanil (AM6) + D-glucuronate + H+ | cytosol | - | 766145.3.2008_56.peg | -
Carboxylamiodarone Glucuronide (M19) beta-glucuronidase | Carboxylamiodarone Glucuronide (M19) + H2O => Carboxylamiodarone (M12) + D-glucuronate + H+ | cytosol | - | 766145.3.2008_56.peg | -
Amiodarone Glucuronide (M16) beta-glucuronidase | Amiodarone Glucuronide (M16) + H2O => Amiodarone + D-glucuronate + H+ | cytosol | - | 766145.3.2008_56.peg | -
Amantadine M6 Glucuronide beta-glucuronidase | Amantadine M6 Glucuronide + H2O => Oxidation Product Of M3 M6 + D-glucuronate | cytosol | - | 766145.3.2008_56.peg | -
4-Aminobenzoylglycine Glucuronide beta-glucuronidase | 4-Aminobenzoylglycine Glucuronide + H2O => 4-Aminobenzoylglycine + D-glucuronate | cytosol | - | 766145.3.2008_56.peg | -
atorvastatin-acyl-glucuronide / G2 beta-glucuronidase | atorvastatin-acyl-glucuronide / G2 => atorvastatin-lactone + D-glucuronate | cytosol | - | 766145.3.2008_56.peg | -
atorvastatin-ether-glucuronide -G1 beta-glucuronidase | atorvastatin-ether-glucuronide -G1 + 2 H2O => atorvastatin-acid + 2 D-glucuronate | cytosol | - | 766145.3.2008_56.peg | -
atorvastatin-lactone-ether-glucuronide / G3 beta-glucuronidase | atorvastatin-lactone-ether-glucuronide / G3 + H2O => atorvastatin-lactone + D-glucuronate | cytosol | - | 766145.3.2008_56.peg | -
Bis-(P-Hydroxy-Phenyl)-Pyridyl-2-Methane Glucuronide beta-glucuronidase | Bis-(P-Hydroxy-Phenyl)-Pyridyl-2-Methane Glucuronide + H2O => (Bis-(P-Hydroxyphenyl)-Pyridyl-2-Methane + D-glucuronate + H+ | cytosol | - | 766145.3.2008_56.peg | -
BILR M10 beta-glucuronidase | BILR M10 + H2O => BILR 355 + D-glucuronate + H+ | cytosol | - | 766145.3.2008_56.peg | -
BILR M12 beta-glucuronidase | BILR M12 + H2O => BILR M7 + D-glucuronate + H+ | cytosol | - | 766145.3.2008_56.peg | -
BILR M15 beta-glucuronidase | BILR M15 + H2O => BILR M14 + D-glucuronate + H+ | cytosol | - | 766145.3.2008_56.peg | -
BILR M16 beta-glucuronidase | BILR M16 + H2O => BILR 355 + D-glucuronate + H+ | cytosol | - | 766145.3.2008_56.peg | -
Bosentan Glucuronide beta-glucuronidase | Bosentan Glucuronide + H2O => Bosentan + D-glucuronate + H+ | cytosol | - | 766145.3.2008_56.peg | -
Benzoic Acid Glucuronide beta-glucuronidase | Benzoic Acid Glucuronide + H2O => benzoate + D-glucuronate + H+ | cytosol | - | 766145.3.2008_56.peg | -
Chloramphenicol Microbiota nitroreduction, periplasmatic | Chloramphenicol [periplasm] + H+ [cytosol] + NADPH [cytosol] <=> H2O [cytosol] + NADP+ [cytosol] + Nitrosochloramphenicol [periplasm] | several | - | - | -
S-carboxy ibuprofen beta-glucuronidase | S-carboxy ibuprofen glucuronide + H2O => S-carboxy ibuprofen + D-glucuronate + H+ | cytosol | - | 766145.3.2008_56.peg | -
Carbamazepine Glucuronide beta-glucuronidase | Carbamazepine Glucuronide + H2O => Carbamazepine + D-glucuronate | cytosol | - | 766145.3.2008_56.peg | -
Cytochrome Cbb3 oxidase (Ubiquinol), periplasmatic | 4 H+ [cytosol] + 0.5 O2 [cytosol] + Ubiquinol-8 [cytosol] => H2O [cytosol] + 4 H+ [periplasm] + Ubiquinone-8 [cytosol] | several | - | - | -
CD6168 Glucuronide beta-glucuronidase | CD6168 Glucuronide + H2O => CD6168 + D-glucuronate + 2 H+ | cytosol | - | 766145.3.2008_56.peg | -
Chloramphenicol 3-Glucuronide beta-glucuronidase | Chloramphenicol 3-Glucuronide + H2O => Chloramphenicol + D-glucuronate | cytosol | - | 766145.3.2008_56.peg | -
Carboxycelecoxib Glucuronide beta-glucuronidase | Carboxycelecoxib Glucuronide + H2O => Carboxycelecoxib + D-glucuronate + H+ | cytosol | - | 766145.3.2008_56.peg | -
Celecoxib Glucuronide beta-glucuronidase | Celecoxib Glucuronide + H2O => Celecoxib + D-glucuronate | cytosol | - | 766145.3.2008_56.peg | -
Clopidogrel Acyl-Beta-D-Glucuronide beta-glucuronidase | Clopidogrel Acyl-Beta-D-Glucuronide + H2O => Clopidogrel Carboxylic Acid + D-glucuronate | cytosol | - | 766145.3.2008_56.peg | -
cerivastatin-M1-glucuronide beta-glucuronidase | cerivastatin-M1-glucuronide + H2O => cerivastatin-M1 + D-glucuronate | cytosol | - | 766145.3.2008_56.peg | -
cerivastatin-M23-glucuronide beta-glucuronidase | cerivastatin-M23-glucuronide + H2O => cerivastatin-M23 + D-glucuronate | cytosol | - | 766145.3.2008_56.peg | -
Clonazepam Microbiota nitroreduction, periplasmatic | Clonazepam [periplasm] + 3 H+ [cytosol] + 3 NADPH [cytosol] <=> 7-Aminoclonazepam [periplasm] + 2 H2O [cytosol] + 3 NADP+ [cytosol] | several | - | - | -
Deaminated Amiodarone Glucuronide (M14) beta-glucuronidase | Deaminated Amiodarone Glucuronide (M14) + H2O => Deaminated Amiodarone (M5) + D-glucuronate | cytosol | - | 766145.3.2008_56.peg | -
Diclofenac Acyl Glucuronide beta-glucuronidase | Diclofenac Acyl Glucuronide + H2O => Diclofenac + D-glucuronate + H+ | cytosol | - | 766145.3.2008_56.peg | -
Di-N-Desethylamiodarone Glucuronide Conjugate (DDEA_Glc) beta-glucuronidase | Di-N-Desethylamiodarone Glucuronide Conjugate (DDEA_Glc) + H2O => Di-N-Desethylamiodarone (DDEA) + D-glucuronate | cytosol | - | 766145.3.2008_56.peg | -
Desmethylastemozole Glucuronide beta-glucuronidase | Desmethylastemozole Glucuronide + H2O => Desmethylastemizole + D-glucuronate | cytosol | - | 766145.3.2008_56.peg | -
Digoxin 16-Glucuronide beta-glucuronidase | Digoxin 16-Glucuronide + H2O => Digoxin + D-glucuronate + H+ | cytosol | - | 766145.3.2008_56.peg | -
Deleobuvir Glucuronide beta-glucuronidase | Deleobuvir Glucuronide + H2O => Deleobuvir + D-glucuronate + 2 H+ | cytosol | - | 766145.3.2008_56.peg | -
Donepezil Metabolite M11 beta-glucuronidase | Donepezil Metabolite M11 + H2O => 6-O-Desmethyldonepezil + D-glucuronate | cytosol | - | 766145.3.2008_56.peg | -
Donepezil Metabolite M12 beta-glucuronidase | Donepezil Metabolite M12 + H2O => 5-O-Desmethyl Donepezil + D-glucuronate | cytosol | - | 766145.3.2008_56.peg | -
Donepezil Metabolite M13 beta-glucuronidase | Donepezil Metabolite M13 + H2O => Donepezil Metabolite M9 + D-glucuronate | cytosol | - | 766145.3.2008_56.peg | -
Donepezil Metabolite M14 beta-glucuronidase | Donepezil Metabolite M14 + H2O => Donepezil Metabolite M9 + D-glucuronate | cytosol | - | 766145.3.2008_56.peg | -
Etravarine Dihydroxylated Glucuronide beta-glucuronidase | Etravarine Dihydroxylated Glucuronide + H2O => Etravarine Dihydroxylated (M4, M5, M6) + D-glucuronate + H+ | cytosol | - | 766145.3.2008_56.peg | -
Dihydroxyvoriconazole Glucuronide beta-glucuronidase | Dihydroxyvoriconazole Glucuronide + H2O => Dihydroxyvoriconazole + D-glucuronate + H+ | cytosol | - | 766145.3.2008_56.peg | -
Dextrorphan O-Glucuronide beta-glucuronidase | Dextrorphan O-Glucuronide + H2O => Dextrorphan + D-glucuronate + H+ | cytosol | - | 766145.3.2008_56.peg | -
Efavirenz Glucuronide beta-glucuronidase | Efavirenz Glucuronide + H2O => Efavirenz + D-glucuronate + H+ | cytosol | - | 766145.3.2008_56.peg | -
Eltrombopag Glucuronide (M2) beta-glucuronidase | Eltrombopag Glucuronide (M2) + H2O => Eltrombopag + D-glucuronate + H+ | cytosol | - | 766145.3.2008_56.peg | -
Eltrombopag M4 (Glucuronide Conjugate) beta-glucuronidase | Eltrombopag M4 (Glucuronide Conjugate) + H2O => D-glucuronate + H+ + Sb_Y (Intermediate Of M4) | cytosol | - | 766145.3.2008_56.peg | -
Estradiol-17-glucuronide beta-glucuronidase | 17beta-estradiol 3-glucosiduronic acid + H2O => Estradiol c + D-glucuronate + H+ | cytosol | - | 766145.3.2008_56.peg | -
Estriol-16-glucuronide beta-glucuronidase | 16-Glucuronide-estriol + H2O => Estriol c + D-glucuronate + H+ | cytosol | - | 766145.3.2008_56.peg | -
Estrone-3-glucuronide beta-glucuronidase | estrone 3-glucosiduronic acid + H2O => Estrone cytosol + D-glucuronate + H+ | cytosol | - | 766145.3.2008_56.peg | -
Ezetimibe Glucuronide beta-glucuronidase | Ezetimibe Glucuronide + H2O => Ezetimibe + D-glucuronate | cytosol | - | 766145.3.2008_56.peg | -
fluvstatin-glucuronide beta-glucuronidase | fluvstatin-glucuronide + H2O => fluvastatin + D-glucuronate | cytosol | - | 766145.3.2008_56.peg | -
des-isopropyl-dihydro-fluvastatin-tetranor-glucuronide beta-glucuronidase | des-isopropyl-dihydro-fluvastatin-tetranor-glucuronide + H2O => des-isopropyl-dihydro-fluvastatin-tetranor + D-glucuronate | cytosol | - | 766145.3.2008_56.peg | -
Galantamine Glucuronide beta-glucuronidase | Galantamine Glucuronide + H2O => D-glucuronate + Galantamine | cytosol | - | 766145.3.2008_56.peg | -
Gemfibrozil 1-O-Beta-Glucuronide beta-glucuronidase | Gemfibrozil 1-O-Beta-Glucuronide + H2O => D-glucuronate + Gemfibrozil + H+ | cytosol | - | 766145.3.2008_56.peg | -
M3 Glucuronide beta-glucuronidase | M3 Glucuronide + H2O => D-glucuronate + Gemfibrozil M3 (Benzoic Acid Metabolite) + H+ | cytosol | - | 766145.3.2008_56.peg | -
M2 Glucuronide beta-glucuronidase | M2 Glucuronide + H2O => D-glucuronate + Gemfibrozil M2 (Benzyl Alcohol Metabolite) + H+ | cytosol | - | 766145.3.2008_56.peg | -
M1 Glucuronide beta-glucuronidase | M1 Glucuronide + H2O => D-glucuronate + Gemfibrozil M1 (4-Ring Hydroxylated Metabolite) + H+ | cytosol | - | 766145.3.2008_56.peg | -
glucuronide-thiomethyl-acetaminophen conjugate beta-glucuronidase | glucuronide-thiomethyl-acetaminophen conjugate + H2O => D-glucuronate + thiomethyl-conjugate-acetaminophen | cytosol | - | 766145.3.2008_56.peg | -
H+/K+ Gastric/Non-Gastric P-ATPase And ABC ATPase, periplasmatic | ATP [cytosol] + H2O [cytosol] + potassium [periplasm] => ADP [cytosol] + H+ [periplasm] + potassium [cytosol] + phosphate [cytosol] | several | 3.6.3.10, 3.6.3.12 | - | -
Hesperetin 3 7-Diglucuronide beta-glucuronidase | H2O + Hesperetin 3,7-Diglucuronide => D-glucuronate + Hesperetin 7-O-Glucuronide (Aglycone Of Hesperidin) | cytosol | - | 766145.3.2008_56.peg | -
Hesperetin 7-O-Glucuronide (Aglycone Of Hesperidin) beta-glucuronidase | H2O + Hesperetin 7-O-Glucuronide (Aglycone Of Hesperidin) => D-glucuronate + Hesperetin | cytosol | - | 766145.3.2008_56.peg | -
Hesperetin 3 7-Diglucuronide beta-glucuronidase | H2O + Hesperetin 3,7-Diglucuronide => D-glucuronate + Hesperetin 3-O-Glucuronide (Aglycone Of Hesperidin) | cytosol | - | 766145.3.2008_56.peg | -
Hesperetin 3-O-Glucuronide (Aglycone Of Hesperidin) beta-glucuronidase | H2O + Hesperetin 3-O-Glucuronide (Aglycone Of Hesperidin) => D-glucuronate + Hesperetin | cytosol | - | 766145.3.2008_56.peg | -
Hesperetin 3-O-Glucuronide 7-Sulfate beta-glucuronidase | H2O + Hesperetin 3-O-Glucuronide 7-Sulfate => D-glucuronate + H+ + Hesperetin 7-O-Sulfate | cytosol | - | 766145.3.2008_56.peg | -
Hesperetin 7-O-Glucuronide 3-Sulfate beta-glucuronidase | H2O + Hesperetin 7-O-Glucuronide 3-Sulfate => D-glucuronate + H+ + Hesperetin 3-O-Sulfate | cytosol | - | 766145.3.2008_56.peg | -
ibuprofen acyl glucuronide beta-glucuronidase | H2O + ibuprofen acyl glucuronide => D-glucuronate + H+ + ibuprofen-S | cytosol | - | 766145.3.2008_56.peg | -
Indomethacin Glucuronide beta-glucuronidase | H2O + Indomethacin Glucuronide => D-glucuronate + H+ + Indomethacin | cytosol | - | 766145.3.2008_56.peg | -
Indanyl Glucuronide M1 beta-glucuronidase | H2O + Indanyl Glucuronide M1 => D-glucuronate + H+ + Indinavir | cytosol | - | 766145.3.2008_56.peg | -
Isosorbide 5-Mononitrate 2-Beta-D-Glucuronide beta-glucuronidase | H2O + Isosorbide 5-Mononitrate 2-Beta-D-Glucuronide => D-glucuronate + Isosorbide 5-Mononitrate | cytosol | - | 766145.3.2008_56.peg | -
Ketoprofen Glucuronide beta-glucuronidase | H2O + Ketoprofen Glucuronide => D-glucuronate + H+ + Ketoprofen (2-(3-Benzoylphenyl)Propionic Acid) | cytosol | - | 766145.3.2008_56.peg | -
Losartan-N1-glucuronide beta-glucuronidase | H2O + Losartan-N1-glucuronide => D-glucuronate + H+ + Losartan | cytosol | - | 766145.3.2008_56.peg | -
Losartan-M4 (glucuronide derivative) beta-glucuronidase | H2O + Losartan-M4 (glucuronide derivative) => D-glucuronate + H+ + Losartan-E3174/ losartan-M6 | cytosol | - | 766145.3.2008_56.peg | -
Losartan-N2-glucuronide / Losartan-M7 beta-glucuronidase | H2O + Losartan-N2-glucuronide / Losartan-M7 => D-glucuronate + H+ + Losartan | cytosol | - | 766145.3.2008_56.peg | -
Midazolam-glucuronide beta-glucuronidase | H2O + Midazolam-Glucuronide => D-glucuronate + H+ + Midazolam | cytosol | - | 766145.3.2008_56.peg | -
Midazolam Glucuronide beta-glucuronidase | H2O + Midazolam Glucuronide => D-glucuronate + Midazolam | cytosol | - | 766145.3.2008_56.peg | -
Misonidazole Glucuronide beta-glucuronidase | H2O + Misonidazole Glucuronide => D-glucuronate + Misonidazole | cytosol | - | 766145.3.2008_56.peg | -
Morphine 3-Glucuronide beta-glucuronidase | H2O + Morphine 3-Glucuronide => D-glucuronate + H+ + Morphine | cytosol | - | 766145.3.2008_56.peg | -
Morphine 6-Glucuronide beta-glucuronidase | H2O + Morphine 6-Glucuronide => D-glucuronate + H+ + Morphine | cytosol | - | 766145.3.2008_56.peg | -
Metronidazole Beta-D-Glucuronide beta-glucuronidase | H2O + Metronidazole Beta-D-Glucuronide => D-glucuronate + Metronidazole | cytosol | - | 766145.3.2008_56.peg | -
Nisoldipine (M5) Glucuronide beta-glucuronidase | H2O + Nisoldipine (M5) Glucuronide => D-glucuronate + H+ + Nisoldipine (M5) | cytosol | - | 766145.3.2008_56.peg | -
Norverapamil Glucuronide beta-glucuronidase | H2O + H+ + Norverapamil Glucuronide => D-glucuronate + Norverapamil | cytosol | - | 766145.3.2008_56.peg | -
beta-glucuronidase reaction product export Norverapamil, periplasmatic | Norverapamil [cytosol] => Norverapamil [periplasm] | several | - | - | -
Nitrazepam Microbiota nitroreduction, periplasmatic | 3 H+ [periplasm] + 3 NADPH [cytosol] + Nitrazepam, Benzalin, Neozepam [periplasm] <=> 7-Amino Nitrozepam [periplasm] + 2 H2O [periplasm] + 3 NADP+ [cytosol] | several | - | - | -
N-Hydroxylated Phenacetin Glucuronide beta-glucuronidase | N-Hydroxylated Phenacetin Glucuronide + H2O => N-Hydroxylated Phenacetin + D-glucuronate | cytosol | - | 766145.3.2008_56.peg | -
O-Desmethylepigalantamine Glucuronide beta-glucuronidase | H2O + O-Desmethylepigalantamine Glucuronide => D-glucuronate + O-Desmethylepigalantamine | cytosol | - | 766145.3.2008_56.peg | -
O-Desmethylgalantamine Glucuronide beta-glucuronidase | H2O + O-Desmethylgalantamine Glucuronide => D-glucuronate + O-Desmethylgalantamine | cytosol | - | 766145.3.2008_56.peg | -
Etravarine Monohydroxylated Glucuronide (M7) beta-glucuronidase | H2O + Etravarine Monohydroxylated Glucuronide (M7) => D-glucuronate + H+ + Etravarine Monohydroxylated (M1, M2, M3) | cytosol | - | 766145.3.2008_56.peg | -
Phenobarbital O-Glucuronide beta-glucuronidase | H2O + Phenobarbital O-Glucuronide => D-glucuronate + P-Hydroxyphenobarbital | cytosol | - | 766145.3.2008_56.peg | -
3-(3-Hydroxyphenyl)Propionate Glucuronide beta-glucuronidase | H2O + 3-(3-Hydroxyphenyl)Propionate Glucuronide => D-glucuronate + p-hydroxyphenylpropionic acid | cytosol | - | 766145.3.2008_56.peg | -
Phenacetin Glucuronide beta-glucuronidase | H2O + Phenacetin Glucuronide => N-Hydroxylated Phenacetin + D-glucuronate | cytosol | - | 766145.3.2008_56.peg | -
Probenecid Acyl Beta-D-Glucuronide beta-glucuronidase | H2O + Probenecid Acyl Beta-D-Glucuronide => D-glucuronate + H+ + Probenecid | cytosol | - | 766145.3.2008_56.peg | -
Prontosil Glucuronide beta-glucuronidase | H2O + Prontosil Glucuronide => D-glucuronate + Prontosil | cytosol | - | 766145.3.2008_56.peg | -
Propranolol Glucuronide beta-glucuronidase | H2O + Propranolol Glucuronide => D-glucuronate + Propranolol | cytosol | - | 766145.3.2008_56.peg | -
Paroxetine Mii Glucuronide beta-glucuronidase | H2O + Paroxetine Mii Glucuronide => D-glucuronate + H+ + Paroxetine Mii | cytosol | - | 766145.3.2008_56.peg | -
Paroxetine Mi Glucuronide beta-glucuronidase | H2O + Paroxetine Mi Glucuronide => D-glucuronate + H+ + Paroxetine Mi | cytosol | - | 766145.3.2008_56.peg | -
pitavastatin-glucuronide beta-glucuronidase | 2 H2O + pitavastatin-glucuronide => 2 D-glucuronate + 2 H+ + pitavastatin | cytosol | - | 766145.3.2008_56.peg | -
pravastatin glucuronide beta-glucuronidase | H2O + pravastatin glucuronide => D-glucuronate + pravastatin | cytosol | - | 766145.3.2008_56.peg | -
Lactam N-Glucuronide Of R406 beta-glucuronidase | H2O + Lactam N-Glucuronide Of R406 => D-glucuronate + H+ + R406 | cytosol | - | 766145.3.2008_56.peg | -
Glucuronide R529 beta-glucuronidase | H2O + Glucuronide R529 => D-glucuronate + H+ + R529 | cytosol | - | 766145.3.2008_56.peg | -
Regorafenib-glucuronide beta-glucuronidase | H2O + regorafenib-N-ß-glucuronide => D-glucuronate + H+ + Regorafenib | cytosol | - | 766145.3.2008_56.peg | -
Repaglinide Acyl-Beta-D-Glucuronide beta-glucuronidase | H2O + Repaglinide Acyl-Beta-D-Glucuronide => D-glucuronate + H+ + Repaglinide | cytosol | - | 766145.3.2008_56.peg | -
SKF 104557 Carbamyl Glucuronide beta-glucuronidase | H2O + SKF 104557 Carbamyl Glucuronide => CO2 + D-glucuronate + H+ + SKF 104557 (N-Despropyl Ropinirole) | cytosol | - | 766145.3.2008_56.peg | -
SKF 96990 Glucuronide beta-glucuronidase | H2O + SKF 96990 Glucuronide => D-glucuronate + SKF 96990 | cytosol | - | 766145.3.2008_56.peg | -
SKF 89124 Glucuronide beta-glucuronidase | H2O + SKF 89124 Glucuronide => D-glucuronate + Hydroxy Ropinirole | cytosol | - | 766145.3.2008_56.peg | -
rosuvastatin-glucuronide beta-glucuronidase | 2 H2O + rosuvastatin-glucuronide => 2 D-glucuronate + 2 H+ + rosuvastatin | cytosol | - | 766145.3.2008_56.peg | -
R-6-Hydroxywarfarin Glucuronate beta-glucuronidase | R-6-Hydroxywarfarin Glucuronate + H2O => R-6-Hydroxywarfarin + D-glucuronate + 2 H+ | cytosol | - | 766145.3.2008_56.peg | -
R-7-Hydroxy Warfarin Glucuronate beta-glucuronidase | R-7-Hydroxy Warfarin Glucuronate + H2O => R-7-Hydroxywarfarin + D-glucuronate + 2 H+ | cytosol | - | 766145.3.2008_56.peg | -
R-8-Hydroxywarfarin Glucuronate beta-glucuronidase | R-8-Hydroxywarfarin Glucuronate + H2O => R-8-Hydroxywarfarin + D-glucuronate + 2 H+ | cytosol | - | 766145.3.2008_56.peg | -
SCH 488128 beta-glucuronidase | H2O + SCH 488128 => Ezetimibe + D-glucuronate | cytosol | - | 766145.3.2008_56.peg | -
SCH 57871 Glucuronide beta-glucuronidase | H2O + SCH 57871 Glucuronide => D-glucuronate + SCH 57871 | cytosol | - | 766145.3.2008_56.peg | -
Selenate reductase (2-demethylmenaquinone), periplasmatic | 2-Demethylmenaquinol 8 [cytosol] + selenate [periplasm] => 2-Demethylmenaquinone 8 [cytosol] + H2O [periplasm] + selenite [periplasm] | several | - | - | -
Selenate reductase (Menaquinol), periplasmatic | Menaquinol 8 [cytosol] + selenate [periplasm] => H2O [periplasm] + Menaquinone 8 [cytosol] + selenite [periplasm] | several | - | - | -
Nw 1689 Acyl Glucuronide beta-glucuronidase | H2O + Nw 1689 Acyl Glucuronide => D-glucuronate + H+ + Nw 1689 (N-Dealkylated Safinamide) | cytosol | - | 766145.3.2008_56.peg | -
Sulfathiazole Glucuronide beta-glucuronidase | H2O + Sulfathiazole Glucuronide => D-glucuronate + Sulfathiazole | cytosol | - | 766145.3.2008_56.peg | -
simvastatin-acyl-glucuronide beta-glucuronidase | H2O + simvastatin-acyl-glucuronide => D-glucuronate + H+ + simvastatin dihydroxy acid form | cytosol | - | 766145.3.2008_56.peg | -
2-Sulfamoylacetylphenol Glucuronide beta-glucuronidase | H2O + 2-Sulfamoylacetylphenol Glucuronide => D-glucuronate + H+ + 2-Sulfamoylacetylphenol | cytosol | - | 766145.3.2008_56.peg | -
SN38 glucuronide beta-glucuronidase | H2O + SN38 glucuronide => D-glucuronate + H+ + SN-38 | cytosol | - | 766145.3.2008_56.peg | -
Sulfinpyrazone Glucuronide beta-glucuronidase | H2O + Sulfinpyrazone Glucuronide => D-glucuronate + Sulfinpyrazone | cytosol | - | 766145.3.2008_56.peg | -
Sulfinpyrazone Sulfone Glucuronide beta-glucuronidase | H2O + Sulfinpyrazone Sulfone Glucuronide => D-glucuronate + Sulfinpyrazone Sulfone | cytosol | - | 766145.3.2008_56.peg | -
Sitagliptin M3 (Ether Glucuronide Conjugate Of A Hydroxylated Derivative) beta-glucuronidase | H2O + Sitagliptin M3 (Ether Glucuronide Conjugate Of A Hydroxylated Derivative) => D-glucuronate + Sitagliptin | cytosol | - | 766145.3.2008_56.peg | -
Sitagliptin M4 (N-Carbomyl Glucuronide Conjugate) beta-glucuronidase | H2O + H+ + Sitagliptin M4 (N-Carbomyl Glucuronide Conjugate) => CO2 + D-glucuronate + Sitagliptin | cytosol | - | 766145.3.2008_56.peg | -
S-4-Hydroxywarfarin Glucuronate beta-glucuronidase | S-4-Hydroxywarfarin Glucuronate + H2O => S-4-Hydroxywarfarin + D-glucuronate + 2 H+ | cytosol | - | 766145.3.2008_56.peg | -
S-6-Hydroxywarfarin Glucuronate beta-glucuronidase | S-6-Hydroxywarfarin Glucuronate + H2O => S-6-Hydroxywarfarin + D-glucuronate + 2 H+ | cytosol | - | 766145.3.2008_56.peg | -
N-(2-Methyl-3-Chlorophenyl)-Anthranilic Acid beta-glucuronidase | H2O + N-(2-Methyl-3-Chlorophenyl)-Anthranilic Acid => D-glucuronate + H+ + Tolfenamic Acid | cytosol | - | 766145.3.2008_56.peg | -
Troglitazone Glucuronide beta-glucuronidase | H2O + Troglitazone Glucuronide => D-glucuronate + Troglitazone | cytosol | - | 766145.3.2008_56.peg | -
NAD(P) transhydrogenase, periplasmatic | 2 H+ [periplasm] + NADH [cytosol] + NADP+ [cytosol] => 2 H+ [cytosol] + NAD+ [cytosol] + NADPH [cytosol] | several | 1.6.1.1 | - | -
N-(2-Hydroxymethyl-3-Chlorophenyl)-Anthranilic Acid beta-glucuronidase | H2O + N-(2-Hydroxymethyl-3-Chlorophenyl)-Anthranilic Acid => D-glucuronate + H+ + Tolfenamic Acid 2 | cytosol | - | 766145.3.2008_56.peg | -
N-(2-Hydroxymethyl-3-Chloro-4-Hydroxyphenyl)-Anthranilic Acid beta-glucuronidase | H2O + N-(2-Hydroxymethyl-3-Chloro-4-Hydroxyphenyl)-Anthranilic Acid => D-glucuronate + H+ + Tolfenamic Acid 2A | cytosol | - | 766145.3.2008_56.peg | -
N-(2-Formyl-3-Chlorophenyl) Anthranilic Acid beta-glucuronidase | H2O + N-(2-Formyl-3-Chlorophenyl) Anthranilic Acid => D-glucuronate + H+ + Tolfenamic Acid 3 | cytosol | - | 766145.3.2008_56.peg | -
Tolfenamic Acid M4A beta-glucuronidase | H2O + Tolfenamic Acid M4A => D-glucuronate + H+ + Tolfenamic Acid 1A | cytosol | - | 766145.3.2008_56.peg | -
N-(2-Methyl-3- Chloro-4-Hydroxyphenyl)-Anthranilic Acid beta-glucuronidase | H2O + N-(2-Methyl-3- Chloro-4-Hydroxyphenyl)-Anthranilic Acid => D-glucuronate + H+ + Tolfenamic Acid 1A | cytosol | - | 766145.3.2008_56.peg | -
Tolfenamic Acid M5A beta-glucuronidase | H2O + Tolfenamic Acid M5A => D-glucuronate + Tolfenamic Acid 1B | cytosol | - | 766145.3.2008_56.peg | -
Tolfenamic Acid M5B beta-glucuronidase | H2O + Tolfenamic Acid M5B => D-glucuronate + N-(2-Methyl-3-Chloro-5-Hydroxyphenyl)-Anthranilic Acid | cytosol | - | 766145.3.2008_56.peg | -
N-(2-Methyl-3-Chloro-5-Hydroxyphenyl)-Anthranilic Acid beta-glucuronidase | H2O + N-(2-Methyl-3-Chloro-5-Hydroxyphenyl)-Anthranilic Acid => D-glucuronate + H+ + Tolfenamic Acid 1B | cytosol | - | 766145.3.2008_56.peg | -
N-(2-Carboxy-3-Chlorophenyl)-Anthranilic Acid beta-glucuronidase | H2O + N-(2-Carboxy-3-Chlorophenyl)-Anthranilic Acid => D-glucuronate + H+ + Tolfenamic Acid 4 | cytosol | - | 766145.3.2008_56.peg | -
N-(2-Methyl-3-Chloro-4-Metoxyphenyl)-Anthranilic Acid beta-glucuronidase | H2O + N-(2-Methyl-3-Chloro-4-Metoxyphenyl)-Anthranilic Acid => D-glucuronate + H+ + Tolfenamic Acid 1X | cytosol | - | 766145.3.2008_56.peg | -
Telmisartan Glucuronide beta-glucuronidase | H2O + Telmisartan Glucuronide => D-glucuronate + H+ + Telmisartan | cytosol | - | 766145.3.2008_56.peg | -
Tolcapone N-Acetyl Amino Glucuronide beta-glucuronidase | H2O + Tolcapone N-Acetyl Amino Glucuronide => D-glucuronate + Tolcapone N-Acetyl Amino Metabolite | cytosol | - | 766145.3.2008_56.peg | -
Tolcapone Amine Glucuronide beta-glucuronidase | H2O + Tolcapone Amine Glucuronide => D-glucuronate + Tolcapone Amine Derivative | cytosol | - | 766145.3.2008_56.peg | -
Tolcapone 3-Beta-D-Glucuronide beta-glucuronidase | H2O + Tolcapone 3-Beta-D-Glucuronide => D-glucuronate + Tolcapone | cytosol | - | 766145.3.2008_56.peg | -
Tempol 1-O-Glucuronide And 4-O-Glucoside beta-glucuronidase | H2O + Tempol 1-O-Glucuronide And 4-O-Glucoside => D-glucuronate + H+ + Tempol 4-O-Glucoside | cytosol | - | 766145.3.2008_56.peg | -
Tempol 4-O-Glucuronide beta-glucuronidase | H2O + Tempol 4-O-Glucuronide => D-glucuronate + H+ + Tempol Hydroxylamine | cytosol | - | 766145.3.2008_56.peg | -
thiomethyl-sulphoxide-acetaminophen-glucuronide beta-glucuronidase | H2O + thiomethyl-sulphoxide-acetaminophen-glucuronide => D-glucuronate + thiomethyl-sulphoxide-conjugate-acetaminophen | cytosol | - | 766145.3.2008_56.peg | -
Eltrombopag M3 (Glucuronide Conjugate) beta-glucuronidase | 2 S-Adenosyl-L-homocysteine + Eltrombopag M3 (Glucuronide Conjugate) + 4 H+ + 2 NADH => 2 S-Adenosyl-L-methionine + D-glucuronate + 2 NAD+ + Sb-611855 (Intermediate Of M3) | cytosol | - | 766145.3.2008_56.peg | -
glucuronide-conjugate of 3-methoxy-acetaminophen beta-glucuronidase | S-Adenosyl-L-methionine + glucuronide-conjugate of 3-methoxy-acetaminophen + H2O => 3-methoxy-acetaminophen + S-Adenosyl-L-homocysteine + D-glucuronate + H+ | cytosol | - | 766145.3.2008_56.peg | -

Genes: 766145.3.2008_56.peg, 766145.3.2996_36.peg

Subsystem: Drug metabolism